Transport, extracellular in Bifidobacterium longum DJO10A (part 2 of 3)
Subsystem of AGORA2 Bifidobacterium longum DJO10A, a genome-scale metabolic model of Bifidobacterium longum DJO10A, version 2.01. It holds 491 reactions and 72 genes.

164. beta-glucuronidase reaction product export Di-N-Desethylamiodarone (DDEA)
   Di-N-Desethylamiodarone (DDEA) [cytosol] => Di-N-Desethylamiodarone (DDEA) [extracellular space]

165. Glucuronate transport in via proton symport Desmethylastemozole Glucuronide
   Desmethylastemozole Glucuronide [extracellular space] + H+ [extracellular space] => Desmethylastemozole Glucuronide [cytosol] + H+ [cytosol]

166. beta-glucuronidase reaction product export Desmethylastemizole
   Desmethylastemizole [cytosol] => Desmethylastemizole [extracellular space]

167. Dextrin uptake via ABC transporter
   ATP [cytosol] + Dextrin [extracellular space] + H2O [cytosol] => ADP [cytosol] + Dextrin [cytosol] + H+ [cytosol] + phosphate [cytosol]

168. Glucuronate transport in via proton symport Digoxin 16-Glucuronide
   Digoxin 16-Glucuronide [extracellular space] + H+ [extracellular space] => Digoxin 16-Glucuronide [cytosol] + H+ [cytosol]

169. beta-glucuronidase reaction product export Digoxin
   Digoxin [cytosol] => Digoxin [extracellular space]

170. Glucuronate transport in via proton symport Deleobuvir Glucuronide
   Deleobuvir Glucuronide [extracellular space] + H+ [extracellular space] => Deleobuvir Glucuronide [cytosol] + H+ [cytosol]

171. beta-glucuronidase reaction product export Deleobuvir
   Deleobuvir [cytosol] => Deleobuvir [extracellular space]

172. Dimethylamine transport via proton symport, reversible
   Dimethylamine [extracellular space] + H+ [extracellular space] <=> Dimethylamine [cytosol] + H+ [cytosol]

173. beta-glucuronidase reaction product export 5-O-Desmethyl Donepezil
   5-O-Desmethyl Donepezil [cytosol] => 5-O-Desmethyl Donepezil [extracellular space]

174. beta-glucuronidase reaction product export 6-O-Desmethyldonepezil
   6-O-Desmethyldonepezil [cytosol] => 6-O-Desmethyldonepezil [extracellular space]

175. Glucuronate transport in via proton symport Donepezil Metabolite M11
   Donepezil Metabolite M11 [extracellular space] + H+ [extracellular space] => Donepezil Metabolite M11 [cytosol] + H+ [cytosol]

176. Glucuronate transport in via proton symport Donepezil Metabolite M12
   Donepezil Metabolite M12 [extracellular space] + H+ [extracellular space] => Donepezil Metabolite M12 [cytosol] + H+ [cytosol]

177. Glucuronate transport in via proton symport Donepezil Metabolite M13
   Donepezil Metabolite M13 [extracellular space] + H+ [extracellular space] => Donepezil Metabolite M13 [cytosol] + H+ [cytosol]

178. Glucuronate transport in via proton symport Donepezil Metabolite M14
   Donepezil Metabolite M14 [extracellular space] + H+ [extracellular space] => Donepezil Metabolite M14 [cytosol] + H+ [cytosol]

179. beta-glucuronidase reaction product export Donepezil Metabolite M9
   Donepezil Metabolite M9 [cytosol] => Donepezil Metabolite M9 [extracellular space]

180. Glucuronate transport in via proton symport Etravarine Dihydroxylated Glucuronide
   Etravarine Dihydroxylated Glucuronide [extracellular space] + H+ [extracellular space] => Etravarine Dihydroxylated Glucuronide [cytosol] + H+ [cytosol]

181. beta-glucuronidase reaction product export Etravarine Dihydroxylated (M4  M5  M6)
   Etravarine Dihydroxylated (M4, M5, M6) [cytosol] => Etravarine Dihydroxylated (M4, M5, M6) [extracellular space]

182. Glucuronate transport in via proton symport Dihydroxyvoriconazole Glucuronide
   Dihydroxyvoriconazole Glucuronide [extracellular space] + H+ [extracellular space] => Dihydroxyvoriconazole Glucuronide [cytosol] + H+ [cytosol]

183. beta-glucuronidase reaction product export Dihydroxyvoriconazole
   Dihydroxyvoriconazole [cytosol] => Dihydroxyvoriconazole [extracellular space]

184. Deoxyribose transport via ABC system
   ATP [cytosol] + 2-deoxy-D-ribose [extracellular space] + H2O [cytosol] => ADP [cytosol] + 2-deoxy-D-ribose [cytosol] + H+ [cytosol] + phosphate [cytosol]
   Genes: 6666666.58915.peg.67
   MetaNetX MNXR53371

185. Glucuronate transport in via proton symport Dextrorphan O-Glucuronide
   Dextrorphan O-Glucuronide [extracellular space] + H+ [extracellular space] => Dextrorphan O-Glucuronide [cytosol] + H+ [cytosol]

186. beta-glucuronidase reaction product export Dextrorphan
   Dextrorphan [cytosol] => Dextrorphan [extracellular space]

187. Glucuronate transport in via proton symport Efavirenz Glucuronide
   Efavirenz Glucuronide [extracellular space] + H+ [extracellular space] => Efavirenz Glucuronide [cytosol] + H+ [cytosol]

188. beta-glucuronidase reaction product export Efavirenz
   Efavirenz [cytosol] => Efavirenz [extracellular space]

189. Glucuronate transport in via proton symport Eltrombopag Glucuronide (M2)
   Eltrombopag Glucuronide (M2) [extracellular space] + H+ [extracellular space] => Eltrombopag Glucuronide (M2) [cytosol] + H+ [cytosol]

190. Glucuronate transport in via proton symport Eltrombopag M3 (Glucuronide Conjugate)
   Eltrombopag M3 (Glucuronide Conjugate) [extracellular space] + H+ [extracellular space] => Eltrombopag M3 (Glucuronide Conjugate) [cytosol] + H+ [cytosol]

191. Glucuronate transport in via proton symport Eltrombopag M4 (Glucuronide Conjugate)
   Eltrombopag M4 (Glucuronide Conjugate) [extracellular space] + H+ [extracellular space] => Eltrombopag M4 (Glucuronide Conjugate) [cytosol] + H+ [cytosol]

192. beta-glucuronidase reaction product export Eltrombopag
   Eltrombopag [cytosol] => Eltrombopag [extracellular space]

193. beta-glucuronidase reaction product export estradiol
   Estradiol c [cytosol] => Estradiol c [extracellular space]

194. beta-glucuronidase reaction product export estriol
   Estriol c [cytosol] => Estriol c [extracellular space]

195. beta-glucuronidase reaction product export estrone
   Estrone cytosol [cytosol] => Estrone cytosol [extracellular space]

196. ethanol reversible transport via proton symport
   Ethanol [extracellular space] + H+ [extracellular space] <=> Ethanol [cytosol] + H+ [cytosol]

197. Glucuronate transport in via proton symport Ezetimibe Glucuronide
   Ezetimibe Glucuronide [extracellular space] + H+ [extracellular space] => Ezetimibe Glucuronide [cytosol] + H+ [cytosol]

198. beta-glucuronidase reaction product export Ezetimibe
   Ezetimibe [cytosol] => Ezetimibe [extracellular space]

199. 5-fluorocytosine transport via Faciliated Diffusion
   5-Fluorocytosine [extracellular space] <=> 5-Fluorocytosine [cytosol]

200. iron (II) transport via ABC system
   ATP [cytosol] + Fe2+ [extracellular space] + H2O [cytosol] => ADP [cytosol] + Fe2+ [cytosol] + H+ [cytosol] + phosphate [cytosol]
   MetaNetX MNXR2211

201. iron (III) transport via ABC system, EC 3.6.3.30
   ATP [cytosol] + Fe3+ [extracellular space] + H2O [cytosol] => ADP [cytosol] + Fe3+ [cytosol] + H+ [cytosol] + phosphate [cytosol]
   MetaNetX MNXR2227

202. formate transport via diffusion
   Formate [extracellular space] <=> Formate [cytosol]

203. D-fructose transport via PEP:Pyr PTS
   D-Fructose [extracellular space] + Phosphoenolpyruvate [cytosol] => D-Fructose 1-phosphate [cytosol] + Pyruvate [cytosol]
   Genes: 6666666.58915.peg.1256
   MetaNetX MNXR82881

204. Transport of D-Fructose via Uniport
   D-Fructose [extracellular space] <=> D-Fructose [cytosol]
   MetaNetX MNXR99663

205. fumarate irreversible transport via symport
   Fumarate [extracellular space] + H+ [extracellular space] => Fumarate [cytosol] + H+ [cytosol]

206. Glucuronate transport in via proton symport fluvstatin-glucuronide
   fluvstatin-glucuronide [extracellular space] + H+ [extracellular space] => fluvstatin-glucuronide [cytosol] + H+ [cytosol]

207. Glucuronate transport in via proton symport des-isopropyl-dihydro-fluvastatin-tetranor-glucuronide
   des-isopropyl-dihydro-fluvastatin-tetranor-glucuronide [extracellular space] + H+ [extracellular space] => des-isopropyl-dihydro-fluvastatin-tetranor-glucuronide [cytosol] + H+ [cytosol]

208. beta-glucuronidase reaction product export des-isopropyl-dihydro-fluvastatin-tetranor
   des-isopropyl-dihydro-fluvastatin-tetranor [cytosol] => des-isopropyl-dihydro-fluvastatin-tetranor [extracellular space]

209. beta-glucuronidase reaction product export fluvastatin
   fluvastatin [cytosol] => fluvastatin [extracellular space]

210. galactosamine transport (proton symport)
   D-Galactosamine [extracellular space] + H+ [extracellular space] <=> D-Galactosamine [cytosol] + H+ [cytosol]

211. Galactitol transport via PEP:Pyr PTS
   galactitol [extracellular space] + Phosphoenolpyruvate [cytosol] => Galactitol 1-phosphate [cytosol] + Pyruvate [cytosol]
   Genes: 6666666.58915.peg.1256
   MetaNetX MNXR2532

212. D-galactose transport via ABC system, EC 3.6.3.17
   ATP [cytosol] + D-Galactose [extracellular space] + H2O [cytosol] => ADP [cytosol] + D-Galactose [cytosol] + H+ [cytosol] + phosphate [cytosol]
   MetaNetX MNXR50923

213. Galactose Transport (Uniport)
   D-Galactose [extracellular space] <=> D-Galactose [cytosol]
   MetaNetX MNXR100025

214. D-Galactose Transport via Proton Symport
   D-Galactose [extracellular space] + 2 H+ [extracellular space] => D-Galactose [cytosol] + 2 H+ [cytosol]
   Genes: 6666666.58915.peg.1048

215. D-glucosamine transport via PEP:Pyr PTS
   D-Glucosamine [extracellular space] + Phosphoenolpyruvate [cytosol] => D-Glucosamine 6-phosphate [cytosol] + Pyruvate [cytosol]
   Genes: 6666666.58915.peg.1256
   MetaNetX MNXR2545

216. Glucuronate transport in via proton symport glucuronide-conjugate of 3-methoxy-acetaminophen
   glucuronide-conjugate of 3-methoxy-acetaminophen [extracellular space] + H+ [extracellular space] => glucuronide-conjugate of 3-methoxy-acetaminophen [cytosol] + H+ [cytosol]

217. glucuronate transport in via proton symport
   D-glucuronate [extracellular space] + H+ [extracellular space] <=> D-glucuronate [cytosol] + H+ [cytosol]
   MetaNetX MNXR2684

218. D-glucose transport via ABC system, EC 3.6.3.17
   ATP [cytosol] + D-glucose [extracellular space] + H2O [cytosol] => ADP [cytosol] + D-glucose [cytosol] + H+ [cytosol] + phosphate [cytosol]
   Genes: (6666666.58915.peg.1556 or 6666666.58915.peg.1534) and (6666666.58915.peg.1553 or 6666666.58915.peg.1532 or 6666666.58915.peg.1539 or 6666666.58915.peg.1537) and (6666666.58915.peg.1533 or 6666666.58915.peg.1555 or 6666666.58915.peg.1541 or 6666666.58915.peg.1932)
   MetaNetX MNXR93922

219. D-glucose transport via PEP:Pyr PTS
   D-glucose [extracellular space] + Phosphoenolpyruvate [cytosol] => D-Glucose 6-phosphate [cytosol] + Pyruvate [cytosol]
   Genes: 6666666.58915.peg.1256
   MetaNetX MNXR93928

220. Glucuronate transport in via proton symport Galantamine Glucuronide
   Galantamine Glucuronide [extracellular space] + H+ [extracellular space] => Galantamine Glucuronide [cytosol] + H+ [cytosol]

221. beta-glucuronidase reaction product export Galantamine
   Galantamine [cytosol] => Galantamine [extracellular space]

222. L-glutamate transport via proton symport, reversible
   L-glutamate [extracellular space] + H+ [extracellular space] <=> L-glutamate [cytosol] + H+ [cytosol]
   MetaNetX MNXR31615

223. Glycyl-L-asparagine transport via ABC system
   ATP [cytosol] + Glycyl-L-asparagine [extracellular space] + H2O [cytosol] => ADP [cytosol] + Glycyl-L-asparagine [cytosol] + H+ [cytosol] + phosphate [cytosol]
   Genes: (6666666.58915.peg.1236 or 6666666.58915.peg.595 or 6666666.58915.peg.280) or 6666666.58915.peg.953 or 6666666.58915.peg.240
   MetaNetX MNXR66738

224. Glycyl-L-aspartate transport via ABC system
   ATP [cytosol] + Glycyl-L-aspartate [extracellular space] + H2O [cytosol] => ADP [cytosol] + Glycyl-L-aspartate [cytosol] + H+ [cytosol] + phosphate [cytosol]
   Genes: (6666666.58915.peg.1236 or 6666666.58915.peg.595 or 6666666.58915.peg.280) or 6666666.58915.peg.953 or 6666666.58915.peg.240
   MetaNetX MNXR66732

225. Gly-Cys ABC transporter
   ATP [cytosol] + Gly-Cys [extracellular space] + H2O [cytosol] => ADP [cytosol] + Gly-Cys [cytosol] + H+ [cytosol] + phosphate [cytosol]
   Genes: (6666666.58915.peg.1236 or 6666666.58915.peg.595 or 6666666.58915.peg.280) or 6666666.58915.peg.953 or 6666666.58915.peg.240
   MetaNetX MNXR29608

226. Glycerol Transport via Channel
   Glycerol [cytosol] <=> Glycerol [extracellular space]
   Genes: 6666666.58915.peg.1255
   MetaNetX MNXR100343

227. Glycyl-L-glutamine transport via ABC system
   ATP [cytosol] + Glycyl-L-glutamine [extracellular space] + H2O [cytosol] => ADP [cytosol] + Glycyl-L-glutamine [cytosol] + H+ [cytosol] + phosphate [cytosol]
   Genes: (6666666.58915.peg.1236 or 6666666.58915.peg.595 or 6666666.58915.peg.280) or 6666666.58915.peg.953 or 6666666.58915.peg.240
   MetaNetX MNXR66739

228. Glycyl-L-glutamate transport via ABC system
   ATP [cytosol] + Glycyl-L-glutamate [extracellular space] + H2O [cytosol] => ADP [cytosol] + Glycyl-L-glutamate [cytosol] + H+ [cytosol] + phosphate [cytosol]
   Genes: (6666666.58915.peg.1236 or 6666666.58915.peg.595 or 6666666.58915.peg.280) or 6666666.58915.peg.953 or 6666666.58915.peg.240
   MetaNetX MNXR66729

229. Transport of Glycylleucine by the Apical Pept1 Amino Acid Transporters
   Glycylleucine [extracellular space] + H+ [extracellular space] => Glycylleucine [cytosol] + H+ [cytosol]
   Genes: (6666666.58915.peg.1236 or 6666666.58915.peg.595 or 6666666.58915.peg.280) or 6666666.58915.peg.953 or 6666666.58915.peg.240
   MetaNetX MNXR100350

230. Glycyl-L-methionine transport via ABC system
   ATP [cytosol] + Glycyl-L-methionine [extracellular space] + H2O [cytosol] => ADP [cytosol] + Glycyl-L-methionine [cytosol] + H+ [cytosol] + phosphate [cytosol]
   Genes: (6666666.58915.peg.1236 or 6666666.58915.peg.595 or 6666666.58915.peg.280) or 6666666.58915.peg.953 or 6666666.58915.peg.240
   MetaNetX MNXR66730

231. Glycyl-L-phenylalanine transport via ABC system
   ATP [cytosol] + Glycylphenylalanine [extracellular space] + H2O [cytosol] => ADP [cytosol] + Glycylphenylalanine [cytosol] + H+ [cytosol] + phosphate [cytosol]
   Genes: (6666666.58915.peg.1236 or 6666666.58915.peg.595 or 6666666.58915.peg.280) or 6666666.58915.peg.953 or 6666666.58915.peg.240
   MetaNetX MNXR29610

232. Glycyl-L-proline transport via ABC system
   ATP [cytosol] + Glycylproline [extracellular space] + H2O [cytosol] => ADP [cytosol] + Glycylproline [cytosol] + H+ [cytosol] + phosphate [cytosol]
   Genes: (6666666.58915.peg.1236 or 6666666.58915.peg.595 or 6666666.58915.peg.280) or 6666666.58915.peg.953 or 6666666.58915.peg.240
   MetaNetX MNXR27780

233. Glycyl-L-tyrosine transport via ABC system
   ATP [cytosol] + Glycyl-L-tyrosine [extracellular space] + H2O [cytosol] => ADP [cytosol] + Glycyl-L-tyrosine [cytosol] + H+ [cytosol] + phosphate [cytosol]
   Genes: (6666666.58915.peg.1236 or 6666666.58915.peg.595 or 6666666.58915.peg.280) or 6666666.58915.peg.953 or 6666666.58915.peg.240
   MetaNetX MNXR29611

234. Glucuronate transport in via proton symport Gemfibrozil 1-O-Beta-Glucuronide
   Gemfibrozil 1-O-Beta-Glucuronide [extracellular space] + H+ [extracellular space] => Gemfibrozil 1-O-Beta-Glucuronide [cytosol] + H+ [cytosol]

235. Glucuronate transport in via proton symport M3 Glucuronide
   M3 Glucuronide [extracellular space] + H+ [extracellular space] => M3 Glucuronide [cytosol] + H+ [cytosol]

236. beta-glucuronidase reaction product export Gemfibrozil M3 (Benzoic Acid Metabolite)
   Gemfibrozil M3 (Benzoic Acid Metabolite) [cytosol] => Gemfibrozil M3 (Benzoic Acid Metabolite) [extracellular space]

237. Glucuronate transport in via proton symport M2 Glucuronide
   M2 Glucuronide [extracellular space] + H+ [extracellular space] => M2 Glucuronide [cytosol] + H+ [cytosol]

238. beta-glucuronidase reaction product export Gemfibrozil M2 (Benzyl Alcohol Metabolite)
   Gemfibrozil M2 (Benzyl Alcohol Metabolite) [cytosol] => Gemfibrozil M2 (Benzyl Alcohol Metabolite) [extracellular space]

239. Glucuronate transport in via proton symport M1 Glucuronide
   M1 Glucuronide [extracellular space] + H+ [extracellular space] => M1 Glucuronide [cytosol] + H+ [cytosol]

240. beta-glucuronidase reaction product export Gemfibrozil M1 (4-Ring Hydroxylated Metabolite)
   Gemfibrozil M1 (4-Ring Hydroxylated Metabolite) [cytosol] => Gemfibrozil M1 (4-Ring Hydroxylated Metabolite) [extracellular space]

241. beta-glucuronidase reaction product export Gemfibrozil
   Gemfibrozil [cytosol] => Gemfibrozil [extracellular space]

242. Glucuronate transport in via proton symport glucuronide-thiomethyl-acetaminophen conjugate
   glucuronide-thiomethyl-acetaminophen conjugate [extracellular space] + H+ [extracellular space] => glucuronide-thiomethyl-acetaminophen conjugate [cytosol] + H+ [cytosol]

243. guanine transport in via proton symport
   Guanine [extracellular space] + H+ [extracellular space] => Guanine [cytosol] + H+ [cytosol]

244. H2O Transport via Diffusion
   H2O [extracellular space] <=> H2O [cytosol]
   MetaNetX MNXR98641

245. Mercury (Hg+2) ABC transporter
   ATP [cytosol] + H2O [cytosol] + Hg2+ [cytosol] => ADP [cytosol] + H+ [cytosol] + Hg2+ [extracellular space] + phosphate [cytosol]
   Genes: 6666666.58915.peg.822 or 6666666.58915.peg.1398 or 6666666.58915.peg.1254
   MetaNetX MNXR2956

246. L-histidine reversible transport via proton symport
   H+ [extracellular space] + L-histidine [extracellular space] <=> H+ [cytosol] + L-histidine [cytosol]
   MetaNetX MNXR2972

247. Glucuronate transport in via proton symport Hesperetin 3 7-Diglucuronide
   H+ [extracellular space] + Hesperetin 3,7-Diglucuronide [extracellular space] => H+ [cytosol] + Hesperetin 3,7-Diglucuronide [cytosol]

248. Glucuronate transport in via proton symport Hesperetin 3-O-Glucuronide 7-Sulfate
   H+ [extracellular space] + Hesperetin 3-O-Glucuronide 7-Sulfate [extracellular space] => H+ [cytosol] + Hesperetin 3-O-Glucuronide 7-Sulfate [cytosol]

249. beta-glucuronidase reaction product export Hesperetin 3-O-Sulfate
   Hesperetin 3-O-Sulfate [cytosol] => Hesperetin 3-O-Sulfate [extracellular space]

250. Glucuronate transport in via proton symport Hesperetin 7-O-Glucuronide 3-Sulfate
   H+ [extracellular space] + Hesperetin 7-O-Glucuronide 3-Sulfate [extracellular space] => H+ [cytosol] + Hesperetin 7-O-Glucuronide 3-Sulfate [cytosol]

251. beta-glucuronidase reaction product export Hesperetin 7-O-Sulfate
   Hesperetin 7-O-Sulfate [cytosol] => Hesperetin 7-O-Sulfate [extracellular space]

252. beta-glucuronidase reaction product export Hesperetin
   Hesperetin [cytosol] => Hesperetin [extracellular space]

253. Hypoxanthine Transport
   Hypoxanthine [extracellular space] <=> Hypoxanthine [cytosol]
   Genes: 6666666.58915.peg.1725
   MetaNetX MNXR100749

254. Glucuronate transport in via proton symport ibuprofen acyl glucuronide
   H+ [extracellular space] + ibuprofen acyl glucuronide [extracellular space] => H+ [cytosol] + ibuprofen acyl glucuronide [cytosol]

255. beta-glucuronidase reaction product export ibuprofen-S
   ibuprofen-S [cytosol] => ibuprofen-S [extracellular space]

256. L-isoleucine transport via ABC system
   ATP [cytosol] + H2O [cytosol] + L-isoleucine [extracellular space] => ADP [cytosol] + H+ [cytosol] + L-isoleucine [cytosol] + phosphate [cytosol]
   Genes: 6666666.58915.peg.1951 or 6666666.58915.peg.1953 or 6666666.58915.peg.1952 or 6666666.58915.peg.1950
   MetaNetX MNXR3094

257. L-isoleucine reversible transport via proton symport
   H+ [extracellular space] + L-isoleucine [extracellular space] <=> H+ [cytosol] + L-isoleucine [cytosol]
   Genes: 6666666.58915.peg.466
   MetaNetX MNXR3095

258. Glucuronate transport in via proton symport Indomethacin Glucuronide
   H+ [extracellular space] + Indomethacin Glucuronide [extracellular space] => H+ [cytosol] + Indomethacin Glucuronide [cytosol]

259. beta-glucuronidase reaction product export Indomethacin
   Indomethacin [cytosol] => Indomethacin [extracellular space]

260. Glucuronate transport in via proton symport Indanyl Glucuronide M1
   H+ [extracellular space] + Indanyl Glucuronide M1 [extracellular space] => H+ [cytosol] + Indanyl Glucuronide M1 [cytosol]

261. beta-glucuronidase reaction product export Indinavir
   Indinavir [cytosol] => Indinavir [extracellular space]

262. Isomaltose transport via ABC system
   ATP [cytosol] + H2O [cytosol] + Isomaltose, Brachiose [extracellular space] => ADP [cytosol] + H+ [cytosol] + Isomaltose, Brachiose [cytosol] + phosphate [cytosol]

263. Glucuronate transport in via proton symport Isosorbide 5-Mononitrate 2-Beta-D-Glucuronide
   H+ [extracellular space] + Isosorbide 5-Mononitrate 2-Beta-D-Glucuronide [extracellular space] => H+ [cytosol] + Isosorbide 5-Mononitrate 2-Beta-D-Glucuronide [cytosol]

264. beta-glucuronidase reaction product export Isosorbide 5-Mononitrate
   Isosorbide 5-Mononitrate [cytosol] => Isosorbide 5-Mononitrate [extracellular space]

265. Glucuronate transport in via proton symport Ketoprofen Glucuronide
   H+ [extracellular space] + Ketoprofen Glucuronide [extracellular space] => H+ [cytosol] + Ketoprofen Glucuronide [cytosol]

266. beta-glucuronidase reaction product export Ketoprofen (2-(3-Benzoylphenyl)Propionic Acid)
   Ketoprofen (2-(3-Benzoylphenyl)Propionic Acid) [cytosol] => Ketoprofen (2-(3-Benzoylphenyl)Propionic Acid) [extracellular space]

267. Lactulose transport via proton symport
   H+ [extracellular space] + Lactulose [extracellular space] <=> H+ [cytosol] + Lactulose [cytosol]

268. Lithocholate exporter
   lithocholate [cytosol] + H+ [cytosol] <=> lithocholate [extracellular space] + H+ [extracellular space]

269. lactose transport via ABC system (import)
   ATP [cytosol] + H2O [cytosol] + Lactose [extracellular space] => ADP [cytosol] + H+ [cytosol] + Lactose [cytosol] + phosphate [cytosol]
   Genes: 6666666.58915.peg.222
   MetaNetX MNXR3207

270. L-leucine transport via ABC system
   ATP [cytosol] + H2O [cytosol] + L-leucine [extracellular space] => ADP [cytosol] + H+ [cytosol] + L-leucine [cytosol] + phosphate [cytosol]
   Genes: 6666666.58915.peg.1949 or 6666666.58915.peg.1951 or 6666666.58915.peg.1953 or 6666666.58915.peg.1952 or 6666666.58915.peg.1950
   MetaNetX MNXR3222

271. L-leucine reversible transport via proton symport
   H+ [extracellular space] + L-leucine [extracellular space] <=> H+ [cytosol] + L-leucine [cytosol]
   Genes: 6666666.58915.peg.466
   MetaNetX MNXR3223

272. beta-glucuronidase reaction product export Losartan-E3174/ losartan-M6
   Losartan-E3174/ losartan-M6 [cytosol] => Losartan-E3174/ losartan-M6 [extracellular space]

273. Glucuronate transport in via proton symport Losartan-N1-glucuronide
   H+ [extracellular space] + Losartan-N1-glucuronide [extracellular space] => H+ [cytosol] + Losartan-N1-glucuronide [cytosol]

274. Glucuronate transport in via proton symport Losartan-M4 (glucuronide derivative)
   H+ [extracellular space] + Losartan-M4 (glucuronide derivative) [extracellular space] => H+ [cytosol] + Losartan-M4 (glucuronide derivative) [cytosol]

275. Glucuronate transport in via proton symport Losartan-N2-glucuronide / Losartan-M7
   H+ [extracellular space] + Losartan-N2-glucuronide / Losartan-M7 [extracellular space] => H+ [cytosol] + Losartan-N2-glucuronide / Losartan-M7 [cytosol]

276. beta-glucuronidase reaction product export Losartan
   Losartan [cytosol] => Losartan [extracellular space]

277. L-lysine transport via ABC system, EC 3.6.3.21
   ATP [cytosol] + H2O [cytosol] + L-lysine [extracellular space] => ADP [cytosol] + H+ [cytosol] + L-lysine [cytosol] + phosphate [cytosol]
   Genes: 6666666.58915.peg.115
   MetaNetX MNXR3354

278. L-Lactate Reversible Transport via Proton Symport
   H+ [extracellular space] + L-lactate [extracellular space] <=> H+ [cytosol] + L-lactate [cytosol]
   MetaNetX MNXR101277

279. Valerate Transport via Proton Symport, Reversible
   Valeric Acid [extracellular space] + H+ [extracellular space] <=> Valeric Acid [cytosol] + H+ [cytosol]

280. maltohexaose transport via ABC system
   ATP [cytosol] + H2O [cytosol] + Maltohexaose [extracellular space] => ADP [cytosol] + H+ [cytosol] + Maltohexaose [cytosol] + phosphate [cytosol]
   Genes: 6666666.58915.peg.1513 or 6666666.58915.peg.1931 or 6666666.58915.peg.1933
   MetaNetX MNXR55687

281. Maltotriose transport via ABC system, EC 3.6.3
   ATP [cytosol] + H2O [cytosol] + maltotriose [extracellular space] => ADP [cytosol] + H+ [cytosol] + maltotriose [cytosol] + phosphate [cytosol]
   Genes: 6666666.58915.peg.1931 and 6666666.58915.peg.1513 and 6666666.58915.peg.1933
   MetaNetX MNXR55689

282. maltose transport via ABC system, EC 3.6.3.19
   ATP [cytosol] + H2O [cytosol] + Maltose [extracellular space] => ADP [cytosol] + H+ [cytosol] + Maltose [cytosol] + phosphate [cytosol]
   Genes: 6666666.58915.peg.1513 or (6666666.58915.peg.222) or (6666666.58915.peg.1931 and 6666666.58915.peg.1933) or ((6666666.58915.peg.1556 or 6666666.58915.peg.1534) and (6666666.58915.peg.1553 or 6666666.58915.peg.1532 or 6666666.58915.peg.1539 or 6666666.58915.peg.1537) and (6666666.58915.peg.1533 or 6666666.58915.peg.1555 or 6666666.58915.peg.1541 or 6666666.58915.peg.1932))
   MetaNetX MNXR3403

283. maltose transport via PEP:Pyr PTS
   Maltose [extracellular space] + Phosphoenolpyruvate [cytosol] => Maltose 6-phosphate [cytosol] + Pyruvate [cytosol]
   Genes: 6666666.58915.peg.1256
   MetaNetX MNXR3404

284. mannotriose transport via ABC transporter
   ATP [cytosol] + H2O [cytosol] + mannotriose (beta-1,4) [extracellular space] => ADP [cytosol] + H+ [cytosol] + mannotriose (beta-1,4) [cytosol] + phosphate [cytosol]

285. D-mannose transport via PEP:Pyr PTS
   D-Mannose [extracellular space] + Phosphoenolpyruvate [cytosol] => D-Mannose 6-phosphate [cytosol] + Pyruvate [cytosol]
   Genes: 6666666.58915.peg.1256
   MetaNetX MNXR3429

286. Glucuronate transport in via proton symport Midazolam-glucuronide
   H+ [extracellular space] + Midazolam-Glucuronide [extracellular space] => H+ [cytosol] + Midazolam-Glucuronide [cytosol]

287. Glucuronate transport in via proton symport Midazolam Glucuronide
   H+ [extracellular space] + Midazolam Glucuronide [extracellular space] => H+ [cytosol] + Midazolam Glucuronide [cytosol]

288. beta-glucuronidase reaction product export Midazolam
   Midazolam [cytosol] => Midazolam [extracellular space]

289. melibiose transport via ABC system (import)
   ATP [cytosol] + H2O [cytosol] + Melibiose [extracellular space] => ADP [cytosol] + H+ [cytosol] + Melibiose [cytosol] + phosphate [cytosol]

290. L-methionyl-L-alanine transport via ABC system
   ATP [cytosol] + H2O [cytosol] + L-methionyl-L-alanine [extracellular space] => ADP [cytosol] + H+ [cytosol] + L-methionyl-L-alanine [cytosol] + phosphate [cytosol]
   Genes: (6666666.58915.peg.1236 or 6666666.58915.peg.595 or 6666666.58915.peg.280) or 6666666.58915.peg.953 or 6666666.58915.peg.240
   MetaNetX MNXR79907

291. D-methionine transport via ABC system
   ATP [cytosol] + H2O [cytosol] + D-Methionine [extracellular space] => ADP [cytosol] + H+ [cytosol] + D-Methionine [cytosol] + phosphate [cytosol]
   Genes: 6666666.58915.peg.735 and 6666666.58915.peg.733
   MetaNetX MNXR3489

292. L-methionine S-oxide transport via ABC system
   ATP [cytosol] + H2O [cytosol] + L-Methionine Sulfoxide [extracellular space] => ADP [cytosol] + H+ [cytosol] + L-Methionine Sulfoxide [cytosol] + phosphate [cytosol]
   Genes: 6666666.58915.peg.735 and 6666666.58915.peg.733
   MetaNetX MNXR3496

293. L-methionine R-oxide transport via ABC system
   ATP [cytosol] + H2O [cytosol] + L-methionine-R-sulfoxide [extracellular space] => ADP [cytosol] + H+ [cytosol] + L-methionine-R-sulfoxide [cytosol] + phosphate [cytosol]
   Genes: 6666666.58915.peg.735 and 6666666.58915.peg.733
   MetaNetX MNXR27805

294. L-methionine transport via ABC system
   ATP [cytosol] + H2O [cytosol] + L-methionine [extracellular space] => ADP [cytosol] + H+ [cytosol] + L-methionine [cytosol] + phosphate [cytosol]
   Genes: 6666666.58915.peg.735 and 6666666.58915.peg.733
   MetaNetX MNXR3503

295. Glucuronate transport in via proton symport Misonidazole Glucuronide
   H+ [extracellular space] + Misonidazole Glucuronide [extracellular space] => H+ [cytosol] + Misonidazole Glucuronide [cytosol]

296. beta-glucuronidase reaction product export Misonidazole
   Misonidazole [cytosol] => Misonidazole [extracellular space]

297. Menaquinone secretion (menaquinone 7)
   Menaquinone 7 [extracellular space] => Menaquinone 7 [cytosol]
   MetaNetX MNXR80882

298. Menaquinone Secretion/ Uptake (Menaquinone 8)
   Menaquinone 8 [cytosol] <=> Menaquinone 8 [extracellular space]

299. mannitol transport via PEP:Pyr PTS
   D-Mannitol [extracellular space] + Phosphoenolpyruvate [cytosol] => D-Mannitol 1-phosphate [cytosol] + Pyruvate [cytosol]
   Genes: 6666666.58915.peg.1256
   MetaNetX MNXR38088

300. manganese transport in via proton symport
   H+ [extracellular space] + Mn2+ [extracellular space] => H+ [cytosol] + Mn2+ [cytosol]
   Genes: 6666666.58915.peg.1037
   MetaNetX MNXR69476

301. Glucuronate transport in via proton symport Morphine 3-Glucuronide
   H+ [extracellular space] + Morphine 3-Glucuronide [extracellular space] => H+ [cytosol] + Morphine 3-Glucuronide [cytosol]

302. Glucuronate transport in via proton symport Morphine 6-Glucuronide
   H+ [extracellular space] + Morphine 6-Glucuronide [extracellular space] => H+ [cytosol] + Morphine 6-Glucuronide [cytosol]

303. beta-glucuronidase reaction product export Morphine
   Morphine [cytosol] => Morphine [extracellular space]

304. Transport of Thf, Extracellular
   5-Methyltetrahydrofolate [cytosol] => 5-Methyltetrahydrofolate [extracellular space]

305. Glucuronate transport in via proton symport Metronidazole Beta-D-Glucuronide
   H+ [extracellular space] + Metronidazole Beta-D-Glucuronide [extracellular space] => H+ [cytosol] + Metronidazole Beta-D-Glucuronide [cytosol]

306. beta-glucuronidase reaction product export Metronidazole
   Metronidazole [cytosol] => Metronidazole [extracellular space]

307. Nicotinic acid transport by proton symport reversible
   H+ [cytosol] + Nicotinate [cytosol] <=> H+ [extracellular space] + Nicotinate [extracellular space]

308. Sodium Proton Antiporter (H:Na Is 1:1)
   H+ [extracellular space] + Sodium [cytosol] <=> H+ [cytosol] + Sodium [extracellular space]
   Genes: (6666666.58915.peg.905 and 6666666.58915.peg.1528) or 6666666.58915.peg.719 or 6666666.58915.peg.1528
   MetaNetX MNXR101803

309. Transport of Ammonium ion, EC 3.2.1.18
   Ammonium [extracellular space] <=> Ammonium [cytosol]
   MetaNetX MNXR82602

310. nitrate transport via ABC system
   ATP [cytosol] + H2O [cytosol] + Nitrate [extracellular space] => ADP [cytosol] + H+ [cytosol] + Nitrate [cytosol] + phosphate [cytosol]
   Genes: 6666666.58915.peg.142
   MetaNetX MNXR19979

311. L-norvaline transport in via proton symport
   H+ [extracellular space] + L-Norvaline [extracellular space] <=> H+ [cytosol] + L-Norvaline [cytosol]

312. Glucuronate transport in via proton symport Nisoldipine (M5) Glucuronide
   H+ [extracellular space] + Nisoldipine (M5) Glucuronide [extracellular space] => H+ [cytosol] + Nisoldipine (M5) Glucuronide [cytosol]

313. beta-glucuronidase reaction product export Nisoldipine (M5)
   Nisoldipine (M5) [cytosol] => Nisoldipine (M5) [extracellular space]

314. Glucuronate transport in via proton symport Norverapamil Glucuronide
   H+ [extracellular space] + Norverapamil Glucuronide [extracellular space] => H+ [cytosol] + Norverapamil Glucuronide [cytosol]

315. beta-glucuronidase reaction product export Norverapamil
   Norverapamil [cytosol] => Norverapamil [extracellular space]

316. Glucuronate transport in via proton symport N-Hydroxylated Phenacetin Glucuronide
   N-Hydroxylated Phenacetin Glucuronide [extracellular space] + H+ [extracellular space] => N-Hydroxylated Phenacetin Glucuronide [cytosol] + H+ [cytosol]

317. beta-glucuronidase reaction product export N-Hydroxylated Phenacetin
   N-Hydroxylated Phenacetin [cytosol] => N-Hydroxylated Phenacetin [extracellular space]

318. O2 Transport (Diffusion)
   O2 [extracellular space] <=> O2 [cytosol]
   MetaNetX MNXR102090

319. Fatty Acid Transport via Diffusion
   octadecanoate (n-C18:0) [extracellular space] <=> octadecanoate (n-C18:0) [cytosol]
   MetaNetX MNXR3942

320. Glucuronate transport in via proton symport O-Desmethylepigalantamine Glucuronide
   H+ [extracellular space] + O-Desmethylepigalantamine Glucuronide [extracellular space] => H+ [cytosol] + O-Desmethylepigalantamine Glucuronide [cytosol]

321. beta-glucuronidase reaction product export O-Desmethylepigalantamine
   O-Desmethylepigalantamine [cytosol] => O-Desmethylepigalantamine [extracellular space]

322. Glucuronate transport in via proton symport O-Desmethylgalantamine Glucuronide
   H+ [extracellular space] + O-Desmethylgalantamine Glucuronide [extracellular space] => H+ [cytosol] + O-Desmethylgalantamine Glucuronide [cytosol]